One subsystem of GCA_003315195.1 (dienerlab/2026_strain_course), a genome-scale metabolic model of an organism or community that the file does not name: 15 reactions and 3 genes.

1. ATP:NAD+ 2'-phosphotransferase, EC 2.7.1.23
   ATP + NAD -> H+ + ADP + NADP  (cytosol)
   Genes: QNRV01000019_1_56

2. NADPH:NAD+ oxidoreductase (B-specific), EC 7.1.1.1
   NAD + NADPH <-> NADH + NADP  (cytosol)

3. NADP+ 2'-phosphohydrolase, EC 3.1.3.2, 3.1.3.1
   H2O + NADP -> Phosphate + NAD  (cytosol)
   Genes: QNRV01000004_1_101 or QNRV01000005_1_103

4. Riboflavin-5-phosphate phosphohydrolase (acid optimum), EC 3.1.3.2, 3.1.3.1
   H2O + FMN -> Phosphate + Riboflavin  (cytosol)
   Genes: QNRV01000004_1_101 or QNRV01000005_1_103

5. Glycerone phosphate phosphohydrolase (alkaline optimum), EC 3.1.3.2, 3.1.3.1
   H2O + Glycerone-phosphate -> Phosphate + Glycerone  (cytosol)
   Genes: QNRV01000004_1_101 or QNRV01000005_1_103

6. thiamin monophosphate phosphohydrolase, EC 3.1.3.2, 3.1.3.1
   H2O + Thiamine phosphate -> Phosphate + Thiamin  (cytosol)
   Genes: QNRV01000004_1_101 or QNRV01000005_1_103

7. 4-Nitrophenyl phosphate phosphohydrolase, EC 3.1.3.2, 3.1.3.1
   H2O + 4-Nitrophenyl phosphate -> Phosphate + PNP  (cytosol)
   Genes: QNRV01000004_1_101 or QNRV01000005_1_103

8. 2-Amino-4-hydroxy-6-(erythro-1,2,3-trihydroxypropyl) dihydropteridine triphosphate phosphohydrolase (alkaline optimum), EC 3.1.3.2, 3.1.3.1
   3 H2O + 7,8-Dihydroneopterin 3'-triphosphate -> 3 Phosphate + 2 H+ + Dihydroneopterin  (cytosol)
   Genes: QNRV01000004_1_101 or QNRV01000005_1_103

9. NAD(P) transhydrogenase (periplasm), EC 7.1.1.1
   NADH [cytosol] + NADP [cytosol] + 2 H+ [extracellular space] -> 2 H+ [cytosol] + NAD [cytosol] + NADPH [cytosol]

10. NAD kinase (GTP), EC 2.7.1.23
   NAD + GTP -> H+ + NADP + GDP  (cytosol)
   Genes: QNRV01000019_1_56

11. NAD kinase (dATP), EC 2.7.1.23
   NAD + dATP -> H+ + NADP + dADP  (cytosol)
   Genes: QNRV01000019_1_56

12. NAD kinase (dGTP), EC 2.7.1.23
   NAD + dGTP -> H+ + NADP + dGDP  (cytosol)
   Genes: QNRV01000019_1_56

13. NAD kinase (dCTP), EC 2.7.1.23
   NAD + dCTP -> H+ + NADP + dCDP  (cytosol)
   Genes: QNRV01000019_1_56

14. NAD kinase (dTTP), EC 2.7.1.23
   NAD + TTP -> H+ + NADP + dTDP  (cytosol)
   Genes: QNRV01000019_1_56

15. alkaline phosphatase, EC 3.1.3.2, 3.1.3.1
   H2O + ethylphosphate -> Phosphate + Ethanol  (cytosol)
   Genes: QNRV01000004_1_101 or QNRV01000005_1_103

Subsystem: NAD phosphorylation and dephosphorylation